Pathway: Glycine, serine and threonine metabolism - Aquiluna sp. Uisw_065
KEGG pathway aqw00260
Organism: Aquiluna sp. Uisw_065 (Prokaryotes > Bacteria > Actinomycetota > Aquiluna)
Genes are placed on KEGG's reference pathway by orthology. The organism may not use every step.
Only part of this genome's gene assignments is listed here.
Class: Metabolism > Amino acid metabolism

[Reactions]
- L-Serine => Pyruvate. L-Serine <=> Pyruvate + Ammonia (R00220, EC 4.3.1.19). Catalysed by threonine dehydratase: ilvA (ABXT50_04995).
- Dihydrolipoylprotein => Lipoylprotein. Dihydrolipoylprotein + NAD+ <=> Lipoylprotein + NADH + H+ (R03815, EC 1.8.1.4). Catalysed by dihydrolipoyl dehydrogenase: lpdA (ABXT50_03690).
- L-Threonine => 2-Oxobutanoate. L-Threonine <=> 2-Oxobutanoate + Ammonia (R00996, EC 4.3.1.19). Catalysed by threonine dehydratase: ilvA.
